Path2Models BMID000000142779: Ether lipid metabolism
Organism: Helicobacter pylori (strain F57)
4 reactions and 2 genes.
The model assigns no subsystems; reactions are grouped by the KEGG pathway of their KEGG reaction, so a group may be only a fragment of its pathway. Arrows are two-way because the pipeline did not curate directions.

1. Plasmanylcholine 2-acylhydrolase, EC 3.1.1.4
   1-alkyl-sn-glycero-3-phosphocholine + fatty acid anion ⇌ 2-acyl-1-alkyl-sn-glycero-3-phosphocholine + H2O  (intracellular)
   Genes: HPF57_0530 or HPF57_0531

2. Acyl-CoA:1-alkyl-sn-glycero-3-phosphocholine O-acyltransferase, EC 2.3.1.23, 2.3.1.63
   1-alkyl-sn-glycero-3-phosphocholine + acyl-CoA ⇌ CoA + 2-acyl-1-alkyl-sn-glycero-3-phosphocholine  (intracellular)
   Genes: HPF57_0530 or HPF57_0531

3. Plasmenylethanolamine 2-acylhydrolase, EC 3.1.1.4
   1-(alk-1-enyl)-sn-glycero-3-phosphoethanolamine + fatty acid anion ⇌ 1-(alk-1-enyl)-2-acyl-sn-glycero-3-phosphoethanolamine + H2O  (intracellular)
   Genes: HPF57_0530 or HPF57_0531

4. Acyl-CoA:1-alkenylglycerophosphoethanolamine O-acyltransferase, EC 2.3.1.121
   CoA + 1-(alk-1-enyl)-2-acyl-sn-glycero-3-phosphoethanolamine ⇌ acyl-CoA + 1-(alk-1-enyl)-sn-glycero-3-phosphoethanolamine  (intracellular)
   Genes: HPF57_0530 or HPF57_0531